Common Pathway For Synthesis of Aromatic Compounds (DAHP synthase to chorismate) in Shewanella pealeana ATCC 700345
Subsystem of Shewanella_pealeana_ATCC_700345_SEED_model (yw595/SEED), a genome-scale metabolic model of Shewanella pealeana ATCC 700345. It holds 7 reactions and 11 genes.

1. Phosphoenolpyruvate:D-erythrose-4-phosphate (rxn01332), EC 4.1.2.15
   H2O + Phosphoenolpyruvate + D-Erythrose4-phosphate → Phosphate + H+ + DAHP  (cytosol)
   Genes: (peg.2199) or (peg.738) or (peg.918 and peg.919) or (peg.924)

2. 2-Dehydro-3-deoxy-D-arabino-heptonate 7-phosphate phosphate-lyase (rxn02212), EC 4.2.3.4
   DAHP → Phosphate + H+ + 5-Dehydroquinate  (cytosol)
   Genes: peg.219

3. 3-Dehydroquinate hydro-lyase (rxn02213), EC 4.2.1.10
   5-Dehydroquinate → H2O + 3-Dehydroshikimate  (cytosol)
   Genes: peg.473

4. Shikimate:NADP+ 5-oxidoreductase (rxn01740), EC 1.1.1.282
   NADP + Shikimate ⇌ NADPH + H+ + 3-Dehydroshikimate  (cytosol)
   Genes: peg.37

5. ATP:shikimate 3-phosphotransferase (rxn01739), EC 2.7.1.71
   ATP + Shikimate ⇌ ADP + 3-phosphoshikimate  (cytosol)
   Genes: peg.218

6. Phosphoenolpyruvate:3-phosphoshikimate (rxn02476), EC 2.5.1.19
   Phosphoenolpyruvate + 3-phosphoshikimate ⇌ Phosphate + H+ + 5-O--1-Carboxyvinyl-3-phosphoshikimate  (cytosol)
   Genes: peg.1774

7. 5-O-(1-Carboxyvinyl)-3-phosphoshikimate phosphate-lyase (rxn01255), EC 4.2.3.5
   5-O--1-Carboxyvinyl-3-phosphoshikimate → Phosphate + H+ + Chorismate  (cytosol)
   Genes: peg.2234

Genes: peg.1774, peg.219, peg.2199, peg.738, peg.918, peg.919, peg.924, peg.218, peg.37, peg.473, peg.2234